One subsystem of AGORA2 Escherichia coli KTE24, a genome-scale metabolic model of Escherichia coli KTE24, version 2.01: 6 reactions and 2 genes.

1. 7-alpha-hydroxysteroid dehydrogenase
   Cholate + NAD+ ⇌ 3alpha,12alpha-Dihydroxy-7-oxo-5beta-cholanate + H+ + NADH  (cytosol)

2. 7-alpha hydroxysteroid dehydrogenase, NAD+ dependent, cholate specific, periplasmatic
   Cholate [periplasm] + NAD+ [cytosol] ⇌ 3alpha,12alpha-Dihydroxy-7-oxo-5beta-cholanate [periplasm] + H+ [cytosol] + NADH [cytosol]

3. 7-alpha hydroxysteroid dehydrogenase, NAD+ dependent, chenodeoxycholate specific, periplasmatic
   chenodeoxycholate [periplasm] + NAD+ [cytosol] ⇌ 7-Dehydrochenodeoxycholate [periplasm] + H+ [cytosol] + NADH [cytosol]

4. Glycodeoxycholate hydrolysis by bile salt hydrolase (EC 3.5.1.24), periplasmatic
   Glycodeoxycholic Acid + H2O → deoxycholic acid + Glycine + H+  (periplasm)

5. rxn03289
   3alpha,7alpha,12alpha,24-Tetrahydroxy-5beta-cholestanoyl-CoA + NAD+ ⇌ 3alpha,7alpha,12alpha-trihydroxy-24-oxo-5beta-cholestan-26-oyl-CoA(4-) + H+ + NADH  (cytosol)
   Genes: WEG_RS08095 or WEG_RS00025

6. Taurodeoxycholate hydrolysis by bile salt hydrolase (EC 3.5.1.24), periplasmatic
   H2O + Taurodeoxycholic acid → deoxycholic acid + Taurine  (periplasm)

Subsystem: Bile acid metabolism